Organism: Homo sapiens
Category: Metabolic

Description:
A triglyceride (TG, triacylglycerol, TAG, or triacylglyceride) is an ester derived from glycerol and three fatty acids. Triglycerides are the main constituents of body fat in humans and other animals, as well as vegetable fat. They are also present in the blood to enable the bidirectional transference of adipose fat and blood glucose from the liver, and are a major component of human skin oils. (Wikipedia) De novo biosynthesis of triglycerides is also known as the phosphatidic acid pathway, and it is mainly associated with the liver and adipose tissue. All membrane-localized enzymes are coloured dark green in the image. First, dihydroxyacetone phosphate (or glycerone phosphate) from glycolysis is used by the cytosolic enzyme glycerol-3-phosphate dehydrogenase [NAD(+)] to synthesize sn-glycerol 3-phosphate. Second, the mitochondrial outer membrane enzyme glycerol-3-phosphate acyltransferase esterifies an acyl-group to the sn-1 position of sn-glycerol 3-phosphate to form 1-acyl-sn-glycerol 3-phosphate (lysophosphatidic acid or LPA). The next three steps are localized to the endoplasmic reticulum membrane. The enzyme 1-acyl-sn-glycerol-3-phosphate acyltransferase converts LPA into phosphatidic acid (1,2-diacyl-sn-glycerol 3-phosphate) by esterifying an acyl-group to the sn-2 position of the glycerol backbone. Next, magnesium-dependent phosphatidate phosphatase catalyzes the conversion of phosphatidic acid into diacylglycerol. Last, the enzyme diacylglycerol O-acyltransferase synthesizes triacylglycerol from diacylglycerol and a fatty acyl-CoA.

Reactions and transport:
1. NADH + Dihydroxyacetone phosphate + Hydrogen Ion => NAD + Glycerol 3-phosphate; catalysed by Glycerol-3-phosphate dehydrogenase [NAD(+)], cytoplasmic (GPD1)
2. Octanoyl-CoA + Glycerol 3-phosphate => Coenzyme A + LPA(8:0/0:0); catalysed by Glycerol-3-phosphate acyltransferase 1, mitochondrial (GPAM)
3. LPA(8:0/0:0) + Stearoyl-CoA => Coenzyme A + PA(8:0/18:0); catalysed by 1-acyl-sn-glycerol-3-phosphate acyltransferase alpha (AGPAT1)
4. Water + PA(8:0/18:0) => DG(8:0/18:0/0:0) + Phosphate; catalysed by Phosphatidate phosphatase LPIN1 (LPIN1)
5. Heneicosanoyl-CoA + DG(8:0/18:0/0:0) => Coenzyme A + TG(8:0/18:0/21:0); catalysed by Diacylglycerol O-acyltransferase 1 (DGAT1)

Linked pathways:
Glycolysis via Dihydroxyacetone phosphate

Proteins:
Glycerol-3-phosphate acyltransferase 1, mitochondrial (GPAM, Q9HCL2); Glycerol-3-phosphate dehydrogenase [NAD(+)], cytoplasmic (GPD1, P21695); 1-acyl-sn-glycerol-3-phosphate acyltransferase alpha (AGPAT1, Q99943); Diacylglycerol O-acyltransferase 1 (DGAT1, O75907); Phosphatidate phosphatase LPIN1 (LPIN1, Q14693)

Metabolites:
Coenzyme A; DG(8:0/18:0/0:0); Dihydroxyacetone phosphate; Glycerol 3-phosphate; Heneicosanoyl-CoA; Hydrogen Ion; LPA(8:0/0:0); NAD; NADH; Octanoyl-CoA; PA(8:0/18:0); Phosphate; Stearoyl-CoA; TG(8:0/18:0/21:0); Water

References:
PMID 18238778, PMID 21873652, PMID 16214399, PMID 8944226, PMID 24549054, PMID 7772607, PMID 14702039, PMID 17974005

Pathway: De Novo Triacylglycerol Biosynthesis TG(8:0/18:0/21:0) (SMP0026767, PW027642)